One subsystem of AGORA2 Dorea nov ERR2230118, a genome-scale metabolic model of Dorea nov ERR2230118, version 2.01: 9 reactions and 13 genes.

reaction | equation | compartment | EC | gene rule | PMID
4-amino-5-hydroxymethyl-2-methylpyrimidine synthetase | 5-amino-1-(5-phospho-D-ribosyl)imidazole + H2O -> 4-Amino-5-hydroxymethyl-2-methylpyrimidine + glycolaldehyde + 0.5 O2 + phosphate | cytosol | - | ERR2230118.contigs.RAST.CDS.97 | -
hydroxymethylpyrimidine kinase (ATP) | 4-Amino-5-hydroxymethyl-2-methylpyrimidine + ATP -> 4-Amino-2-methyl-5-phosphomethylpyrimidine + ADP + H+ | cytosol | 2.7.1.49 | ERR2230118.contigs.RAST.CDS.3346 | -
phosphomethylpyrimidine kinase | 4-Amino-2-methyl-5-phosphomethylpyrimidine + ATP -> 2-Methyl-4-amino-5-hydroxymethylpyrimidine diphosphate + ADP | cytosol | 2.7.4.7 | ERR2230118.contigs.RAST.CDS.3346 | -
thiamine-phosphate diphosphorylase | 2-Methyl-4-amino-5-hydroxymethylpyrimidine diphosphate + 4-Methyl-5-(2-phosphoethyl)-thiazole + H+ -> Diphosphate + Thiamin monophosphate | cytosol | 2.5.1.3 | ERR2230118.contigs.RAST.CDS.3345 | -
thiamine-phosphate kinase | ATP + Thiamin monophosphate -> ADP + Thiamine diphosphate | cytosol | 2.7.4.16 | ERR2230118.contigs.RAST.CDS.2038 | -
4-amino-2-methyl-5-phosphomethylpyrimidine synthetase | 5-amino-1-(5-phospho-D-ribosyl)imidazole + H2O + NAD+ -> 4-Amino-2-methyl-5-phosphomethylpyrimidine + 2 Formate + 3 H+ + NADH | cytosol | - | - | -
hydroxyethylthiazole kinase | 4-Methyl-5-(2-hydroxyethyl)-thiazole + ATP -> 4-Methyl-5-(2-phosphoethyl)-thiazole + ADP + H+ | cytosol | 2.7.1.50 | ERR2230118.contigs.RAST.CDS.3344 | -
thiazole phosphate synthesis | ATP + L-cysteine + 1-deoxy-D-xylulose 5-phosphate + L-tyrosine -> 4-Hydroxy-benzyl alcohol + 4-Methyl-5-(2-phosphoethyl)-thiazole + L-alanine + AMP + CO2 + H2O + H+ + Diphosphate | cytosol | - | unknown gene and ERR2230118.contigs.RAST.CDS.1825 and (ERR2230118.contigs.RAST.CDS.2695 or ERR2230118.contigs.RAST.CDS.683 or ERR2230118.contigs.RAST.CDS.1710 or ERR2230118.contigs.RAST.CDS.789) and ERR2230118.contigs.RAST.CDS.1826 and ERR2230118.contigs.RAST.CDS.1827 and unknown gene | -
Thiamin Pyrophosphokinase (Ec 2.7.6.2) | ATP + Thiamin -> AMP + H+ + Thiamine diphosphate | cytosol | 2.7.6.2 | ERR2230118.contigs.RAST.CDS.3313 | -

Subsystem: Thiamine metabolism